One subsystem of 699186.6 (emmamglass/PATHGENN), a genome-scale metabolic model of Enterococcus faecalis R712: 3 reactions.
The model file names no subsystems; reactions are grouped by the subsystem or pathway that their identifiers have in BiGG, VMH, KEGG or MetaCyc, so a group may be only a fragment of its pathway.

- Glycerol-3-phosphate + strcoa -> CoA + 1-octadecanoyl-sn-glycerol 3-phosphate in the cytosol. Acyl-Coa:Sn-Glycerol-3-Phosphate 1-O-Acyltransferase (EC 2.3.1.15), no gene assigned.
- strcoa + 1-octadecanoyl-sn-glycerol 3-phosphate -> CoA + (2R)-2,3-bis(octadecanoyloxy)propyl phosphate in the cytosol. 1-Acylglycerolphosphate Acyltransferase (EC 2.3.1.51), no gene assigned.
- (2R)-2,3-bis(octadecanoyloxy)propyl phosphate + CTP -> CDP-1,2-dioctadecanoylglycerol + PPi in the cytosol. Cytidine Diphosphoglyceride Pyrophosphorylase (EC 2.7.7.41), no gene assigned.

Subsystem: superpathway of phospholipid biosynthesis I (bacteria)